Ether lipid metabolism in Homo sapiens
Subsystem of Generic genome-scale metabolic model of Homo sapiens (QuantitativeBiology/ai-hackathon-humangem), a genome-scale metabolic model of Homo sapiens. It holds 16 reactions and 42 genes.

1. formate dehydrogenase (palmitoyl-CoA) (MAR00703), EC 1.17.1.9
   2 H+ + 2 NADPH + palmitoyl-CoA → CoA + hexadecanol + 2 NADP+  (peroxisome)
   Genes: FAR2 or FAR1
   Evidence: PMID 15220348
   Rhea 36316, 36315; MetaNetX MNXR121134

2. glyceronephosphate O-acyltransferase (1-palmitoyl-dihydroxyacetone-phosphate) (MAR00706), EC 2.3.1.42
   1-palmitoyl-dihydroxyacetone-phosphate + hexadecanol → GO3P + H+ + palmitate  (peroxisome)
   Genes: GNPAT
   Evidence: PMID 10215861, 10692424, 10415121

3. glyceronephosphate O-acyltransferase (DHAP) (MAR00705), EC 2.3.1.42
   DHAP + palmitoyl-CoA → 1-palmitoyl-dihydroxyacetone-phosphate + CoA  (peroxisome)
   Genes: GNPAT
   Evidence: PMID 10215861, 9536089, 11237722, 8186247
   Rhea 40716, 40715; MetaNetX MNXR127626

4. glyceronephosphate O-acyltransferase (GO3P) (MAR00708), EC 2.3.1.42
   GO3P + H+ + NADPH → 1-hexadecylglycerol-3-phosphate + NADP+  (cytosol)
   Genes: GNPAT
   Evidence: PMID 2335525

5. 1-Alkyl-2-acyl-sn-glycero-3-phosphate phosphohydrolase (MAR07598), EC 3.1.3.4
   2-acyl-1-alkyl-sn-glycero-3-phosphate + H2O → 1-alkyl-2-acylglycerol + Pi  (cytosol)
   Genes: PLPP1 or LPIN2 or PLPPR2 or PLPPR4 or PLPPR3 or LPIN3 or LPIN1 or PLPP2 or PLPP5 or PLPP3 or PLPP4
   Rhea 36239; KEGG R04162; MetaNetX MNXR108700

6. diacylglycerol cholinephosphotransferase (1-alkyl-2-acylglycerol) (MAR07600), EC 2.7.8.2
   1-alkyl-2-acylglycerol + CDP-choline → 1-radyl-2-acyl-sn-glycero-3-phosphocholine + CMP + H+  (cytosol)
   Genes: CHPT1 or CEPT1
   Rhea 36179; KEGG R07389; MetaNetX MNXR95531

7. plasmanylcholine 2-acylhydrolase (MAR07615), EC 3.1.1.4
   1-radyl-2-acyl-sn-glycero-3-phosphocholine + H2O → 1-organyl-2-lyso-sn-glycero-3-phosphocholine + H+ + fatty acid pool  (cytosol)
   Genes: PLA2G10 or PLA2G3 or PLA2G4C or PLA2G4A or PLA2G2D or PLA2G12A or PLA2G5 or PLA2G2F or PLA2G4D or PLB1 or PLA2G4F or PLA2G1B or PLAAT3 or PLA2G6 or PLA2G4E or PLA2G2A or PLA2G2E or PLA2G4B
   Rhea 36231; KEGG R07387; MetaNetX MNXR111044

8. Acyl-CoA:1-alkyl-sn-glycero-3-phosphocholine O-acyltransferase (MAR07614), EC 2.3.1.23
   1-organyl-2-lyso-sn-glycero-3-phosphocholine + acyl-CoA pool → 1-radyl-2-acyl-sn-glycero-3-phosphocholine + CoA  (cytosol)
   Genes: LPCAT2 or LPCAT3 or LPCAT1 or LPCAT4
   Rhea 23992; KEGG R03438

9. ethanolaminephosphotransferase (1-alkenyl-2-acylglycerol) (MAR07604), EC 2.7.8.1
   1-alkenyl-2-acylglycerol + CDP-ethanolamine ⇌ CMP + H+ + O-1-alk-1-enyl-2-acyl-sn-glycero-3-phosphoethanolamine  (cytosol)
   Genes: CEPT1 or SELENOI
   Rhea 36215; KEGG R07384; MetaNetX MNXR111041

10. plasmenylethanolamine 2-acylhydrolase (MAR07603), EC 3.1.1.4
   H2O + O-1-alk-1-enyl-2-acyl-sn-glycero-3-phosphoethanolamine → 1-(1-alkenyl)-sn-glycero-3-phosphoethanolamine + H+ + fatty acid pool  (cytosol)
   Genes: PLA2G10 or PLA2G3 or PLA2G4C or PLA2G4A or PLA2G2D or PLA2G12A or PLA2G5 or PLA2G2F or PLA2G4D or PLB1 or PLA2G4F or PLA2G1B or PLAAT3 or PLA2G6 or PLA2G4E or PLA2G2A or PLA2G2E or PLA2G4B
   Rhea 36195; KEGG R07379

11. Acyl-CoA:1-alkenylglycerophosphoethanolamine O-acyltransferase (MAR07602), EC 2.3.1.23
   1-(1-alkenyl)-sn-glycero-3-phosphoethanolamine + acyl-CoA pool → CoA + O-1-alk-1-enyl-2-acyl-sn-glycero-3-phosphoethanolamine  (cytosol)
   Genes: LPCAT2 or LPCAT3 or LPCAT1 or LPCAT4
   Rhea 16245; KEGG R04413

12. phospholipase D (O-1-alk-1-enyl-2-acyl-sn-glycero-3-phosphoethanolamine) (MAR07605), EC 3.1.4.4
   H2O + O-1-alk-1-enyl-2-acyl-sn-glycero-3-phosphoethanolamine → 2-acyl-1-(1-alkenyl)-sn-glycero-3-phosphate + ethanolamine + H+  (cytosol)
   Genes: PLD1 or PLD2
   KEGG R07385; MetaNetX MNXR111042

13. Lysoplasmalogen ethanolamine phosphohydrolase (MAR07606), EC 3.1.4.38
   1-(1-alkenyl)-sn-glycero-3-phosphoethanolamine + H2O → 1-(1-alkenyl)-sn-glycerol + ethanolamine-phosphate + H+  (cytosol)
   Rhea 36199; KEGG R07380; MetaNetX MNXR191295

14. 1-(1-Alkenyl)-sn-glycero-3-phosphoethanolamine ethanolaminehydrolase (MAR07607), EC 3.1.4.39
   1-(1-alkenyl)-sn-glycero-3-phosphoethanolamine + H+ + H2O → 1-(1-alkenyl)-sn-glycero-3-phosphate + ethanolamine  (cytosol)
   Genes: ENPP2
   Rhea 36203; KEGG R07388; MetaNetX MNXR191297

15. CDP-choline:1-alkyl-2-acetylglycerol cholinephosphotransferase (MAR07610), EC 2.7.8.2
   1-alkyl-2-acetyl-sn-glycerol + CDP-choline ⇌ 2-acetyl-1-alkyl-sn-glycero-3-phosphocholine + CMP + H+  (cytosol)
   Genes: CHPT1 or CEPT1
   Rhea 36183; KEGG R04321; MetaNetX MNXR148659

16. fatty acyl-CoA reduction (MAR10061), EC 1.2.1.84
   2 H+ + 2 NADPH + acyl-CoA pool → CoA + 2 NADP+ + Hydroxy Alkyl Chain  (peroxisome)
   Genes: FAR2 or FAR1
   MetaNetX MNXR112893

Genes: FAR2, FAR1, GNPAT, PLPP1, LPIN2, PLPPR2, PLPPR4, PLPPR3, LPIN3, LPIN1, PLPP2, PLPP5, PLPP3, PLPP4, CHPT1, CEPT1, LPCAT2, LPCAT3, LPCAT1, LPCAT4, PLA2G10, PLA2G3, PLA2G4C, PLA2G4A, PLA2G2D, PLA2G12A, PLA2G5, PLA2G2F, PLA2G4D, PLB1, PLA2G4F, PLA2G1B, PLAAT3, PLA2G6, PLA2G4E, PLA2G2A, PLA2G2E, PLA2G4B, SELENOI, PLD1, PLD2, ENPP2